One subsystem of AGORA2 Streptococcus agalactiae BSU96, a genome-scale metabolic model of Streptococcus agalactiae BSU96, version 2.01: 3 reactions and 1 gene.

1. 3-Hydroxy-OPC4-CoA :NAD+ Oxidoreductase
   3-Hydroxy-OPC4-CoA + Nicotinamide adenine dinucleotide <-> 3-Oxo-OPC4-CoA + proton + Nicotinamide adenine dinucleotide - reduced  (cytosol)
   Genes: SAG0105_RS114165

2. 3-Hydroxy-OPC6-CoA:NAD+ Oxidoreductase
   3-Hydroxy-OPC6-CoA + Nicotinamide adenine dinucleotide <-> 3-Oxo-OPC6-CoA + proton + Nicotinamide adenine dinucleotide - reduced  (cytosol)
   Genes: SAG0105_RS114165

3. 3-Hydroxy-OPC8-CoA:NAD+ Oxidoreductase
   3-Hydroxy-OPC8-CoA + Nicotinamide adenine dinucleotide <-> 3-Oxo-OPC8-CoA + proton + Nicotinamide adenine dinucleotide - reduced  (cytosol)
   Genes: SAG0105_RS114165

Subsystem: Fatty acid biosynthesis